One subsystem of Path2Models BMID000000142172, a genome-scale metabolic model of Gluconobacter oxydans H24: 38 reactions and 36 genes.
The model assigns no subsystems; reactions are grouped by the KEGG pathway of their KEGG reaction, so a group may be only a fragment of its pathway. Arrows are two-way because the pipeline did not curate directions.

1. D-fructose-1,6-bisphosphate D-glyceraldehyde-3-phosphate-lyase (glycerone-phosphate-forming), EC 4.1.2.13
   D-fructofuranose 1,6-bisphosphate(4-) ⇌ D-glyceraldehyde 3-phosphate + glycerone phosphate  (intracellular)
   Genes: B932_1314 or B932_1406

2. D-glyceraldehyde-3-phosphate:NAD+ oxidoreductase (phosphorylating), EC 1.2.1.12, 1.2.1.13, 1.2.1.59
   H(+) + NADH(2-) + 3-phosphonato-D-glyceroyl phosphate(4-) ⇌ D-glyceraldehyde 3-phosphate + NAD(+) + phosphate  (intracellular)
   Genes: B932_1589

3. D-glyceraldehyde-3-phosphate aldose-ketose-isomerase, EC 5.3.1.1
   glycerone phosphate ⇌ D-glyceraldehyde 3-phosphate  (intracellular)
   Genes: B932_2716 or B932_2981 or B932_3439

4. D-glyceraldehyde-3-phosphate:NADP+ oxidoreductase (phosphorylating), EC 1.2.1.13, 1.2.1.59
   H(+) + 3-phosphonato-D-glyceroyl phosphate(4-) + NADPH ⇌ NADP(+) + D-glyceraldehyde 3-phosphate + phosphate  (intracellular)
   Genes: B932_1589

5. Ethanol:NADP+ oxidoreductase, EC 1.1.1.1, 1.1.1.184, 1.1.1.191, 1.1.1.2, 1.1.1.21, 1.1.1.215, 1.1.1.263, 1.1.1.265, 1.1.1.283, 1.1.1.71, 1.1.1.72, 1.1.1.79, 1.1.1.91
   H(+) + NADPH + acetaldehyde ⇌ ethanol + NADP(+)  (intracellular)
   Genes: B932_1062 or B932_2071 or B932_2072 or B932_3501 or B932_3575

6. ethanol:NAD+ oxidoreductase, EC 1.1.1.1, 1.1.1.6, 1.1.1.71, 1.1.1.78
   H(+) + NADH(2-) + acetaldehyde ⇌ ethanol + NAD(+)  (intracellular)
   Genes: B932_2071 or B932_2072 or B932_3501 or B932_3575 or B932_1062

7. ethanol:cytochrome c oxidoreductase, EC 1.1.2.8
   2 H(+) + 2 ferrocytochrome c + acetaldehyde ⇌ 2 ferricytochrome c + ethanol  (intracellular)
   Genes: B932_1062 or B932_2071 or B932_2072 or B932_3501 or B932_3575

8. ethanol:cytochrome c oxidoreductase, EC 1.1.2.7
   2 H(+) + 2 a reduced cytochrome cL + acetaldehyde ⇌ ethanol + 2 Cytochrome cL  (intracellular)
   Genes: B932_1062 or B932_2071 or B932_2072 or B932_3501 or B932_3575

9. enzyme N6-(dihydrolipoyl)lysine:NAD+ oxidoreductase, EC 1.8.1.4
   H(+) + NADH(2-) + Enzyme N6-(lipoyl)lysine ⇌ dihydrolipoylprotein + NAD(+)  (intracellular)
   Genes: B932_2706 or B932_1057 or B932_1286 or B932_2707 or B932_2708 or B932_2709

10. acetyl-CoA:enzyme N6-(dihydrolipoyl)lysine S-acetyltransferase, EC 2.3.1.12
   dihydrolipoylprotein + acetyl-CoA(4-) ⇌ CoA + [Dihydrolipoyllysine-residue acetyltransferase] S-acetyldihydrolipoyllysine  (intracellular)
   Genes: B932_2707 or B932_2706 or B932_2708 or B932_2709

11. R03270, EC 1.2.4.1
   H(+) + [Dihydrolipoyllysine-residue acetyltransferase] S-acetyldihydrolipoyllysine + Thiamine diphosphate ⇌ 2-Hydroxyethyl-ThPP + Enzyme N6-(lipoyl)lysine  (intracellular)
   Genes: B932_2708 or B932_2709 or B932_2706 or B932_2707

12. pyruvate:thiamin diphosphate acetaldehydetransferase (decarboxylating), EC 1.2.4.1, 2.2.1.6, 4.1.1.1
   H(+) + H(+) + pyruvate + Thiamine diphosphate ⇌ CO(2) + 2-Hydroxyethyl-ThPP  (intracellular)
   Genes: B932_2708 or B932_2709 or B932_1037 or B932_1038 or B932_2706 or B932_2707

13. pyruvate:ferredoxin 2-oxidoreductase (CoA-acetylating), EC 1.2.7.-, 1.2.7.1
   H(+) + CO(2) + reduced ferredoxin + acetyl-CoA(4-) ⇌ CoA + oxidized ferredoxin + pyruvate  (intracellular)
   Genes: B932_2706 or B932_2707 or B932_2708 or B932_2709

14. ATP:pyruvate 2-O-phosphotransferase, EC 2.7.1.40
   pyruvate + ATP ⇌ H(+) + ADP + phosphoenolpyruvate  (intracellular)
   Genes: B932_2752 or B932_0051

15. 2-phospho-D-glycerate hydro-lyase (phosphoenolpyruvate-forming), EC 4.2.1.11
   H2O + phosphoenolpyruvate ⇌ 2-phospho-D-glycerate  (intracellular)
   Genes: B932_1797 or B932_2721

16. 2-Phospho-D-glycerate 2,3-phosphomutase, EC 5.4.2.1, 5.4.2.4
   3-phospho-D-glycerate ⇌ 2-phospho-D-glycerate  (intracellular)
   Genes: B932_1198 or B932_1315 or B932_1789 or B932_2056

17. ATP:oxaloacetate carboxy-lyase (transphosphorylating;phosphoenolpyruvate-forming), EC 4.1.1.49
   CO(2) + ADP + phosphoenolpyruvate ⇌ ATP + oxaloacetate  (intracellular)
   Genes: B932_2419

18. GTP:oxaloacetate carboxy-lyase (adding GTP;phosphoenolpyruvate-forming), EC 4.1.1.32
   H(+) + oxaloacetate + GTP ⇌ CO(2) + GDP(2-) + phosphoenolpyruvate  (intracellular)
   Genes: B932_2419

19. ITP:oxaloacetate carboxy-lyase (adding ITP; phosphoenolpyruvate-forming), EC 4.1.1.32, 4.1.1.49
   H(+) + CO(2) + phosphoenolpyruvate + IDP ⇌ ITP(3-) + oxaloacetate  (intracellular)
   Genes: B932_2419

20. (S)-Lactate:NAD+ oxidoreductase, EC 1.1.1.27
   H(+) + NADH(2-) + pyruvate ⇌ (S)-lactate + NAD(+)  (intracellular)
   Genes: B932_1316

21. D-Fructose-1,6-bisphosphate 1-phosphohydrolase, EC 3.1.3.11
   H2O + D-fructofuranose 1,6-bisphosphate(4-) ⇌ beta-D-fructofuranose 6-phosphate(2-) + phosphate  (intracellular)
   Genes: B932_0522

22. alpha-D-Glucose 6-phosphate ketol-isomerase, EC 5.3.1.9
   beta-D-fructofuranose 6-phosphate(2-) ⇌ alpha-D-glucose 6-phosphate(2-)  (intracellular)
   Genes: B932_0326

23. alpha-D-Glucose 1-phosphate 1,6-phosphomutase, EC 5.4.2.10, 5.4.2.2, 5.4.2.5, 5.4.2.6, 5.4.2.8
   alpha-D-glucose 6-phosphate(2-) ⇌ alpha-D-glucose 1-phosphate(2-)  (intracellular)
   Genes: B932_1390

24. alpha-D-Glucose 6-phosphate ketol-isomerase, EC 5.1.3.15, 5.3.1.9
   alpha-D-glucose 6-phosphate(2-) ⇌ beta-D-glucose 6-phosphate(2-)  (intracellular)
   Genes: B932_0326

25. D-glucose-6-phosphate aldose-ketose-isomerase, EC 5.3.1.9
   beta-D-fructofuranose 6-phosphate(2-) ⇌ beta-D-glucose 6-phosphate(2-)  (intracellular)
   Genes: B932_0326

26. ATP:beta-D-glucose 6-phosphotransferase, EC 2.7.1.1, 2.7.1.2
   H(+) + beta-D-glucose 6-phosphate(2-) + ADP ⇌ beta-D-glucose + ATP  (intracellular)
   Genes: B932_2550

27. D-glucose 1-epimerase, EC 5.1.3.3
   beta-D-glucose ⇌ alpha-D-glucose  (intracellular)
   Genes: B932_1441

28. ATP:alpha-D-glucose 6-phosphotransferase, EC 2.7.1.1, 2.7.1.2
   H(+) + alpha-D-glucose 6-phosphate(2-) + ADP ⇌ ATP + alpha-D-glucose  (intracellular)
   Genes: B932_2550

29. alpha-D-Glucose 6-phosphate phosphohydrolase, EC 3.1.3.9
   H2O + alpha-D-glucose 6-phosphate(2-) ⇌ phosphate + alpha-D-glucose  (intracellular)
   Genes: B932_2550

30. Polyphosphate:D-glucose 6-phosphotransferase, EC 2.7.1.63
   an oligophosphate + alpha-D-glucose ⇌ an oligophosphate + alpha-D-glucose 6-phosphate(2-)  (intracellular)
   Genes: B932_2550

31. Polyphosphate:D-glucose 6-phosphotransferase, EC 2.7.1.63
   beta-D-glucose + an oligophosphate ⇌ an oligophosphate + beta-D-glucose 6-phosphate(2-)  (intracellular)
   Genes: B932_2550

32. ADP:D-glucose 6-phosphotransferase, EC 2.7.1.147
   H(+) + AMP + beta-D-glucose 6-phosphate(2-) ⇌ beta-D-glucose + ADP  (intracellular)
   Genes: B932_2550

33. ADP:D-glucose 6-phosphotransferase, EC 2.7.1.147
   H(+) + AMP + alpha-D-glucose 6-phosphate(2-) ⇌ ADP + alpha-D-glucose  (intracellular)
   Genes: B932_2550

34. ATP:D-fructose-6-phosphate 1-phosphotransferase, EC 2.7.1.11
   H(+) + D-fructofuranose 1,6-bisphosphate(4-) + ADP ⇌ ATP + beta-D-fructofuranose 6-phosphate(2-)  (intracellular)
   Genes: B932_0522

35. ADP:D-fructose-6-phosphate 1-phosphotransferase, EC 2.7.1.146
   H(+) + AMP + D-fructofuranose 1,6-bisphosphate(4-) ⇌ ADP + beta-D-fructofuranose 6-phosphate(2-)  (intracellular)
   Genes: B932_0522

36. ATP:3-phospho-D-glycerate 1-phosphotransferase, EC 2.7.2.3
   3-phosphonato-D-glyceroyl phosphate(4-) + ADP ⇌ 3-phospho-D-glycerate + ATP  (intracellular)
   Genes: B932_1590

37. Acetate:CoA ligase (AMP-forming), EC 6.2.1.1
   diphosphate(3-) + AMP + acetyl-CoA(4-) ⇌ CoA + acetate + ATP  (intracellular)
   Genes: B932_3409

38. Acetate:CoA ligase (ADP-forming), EC 6.2.1.13
   CoA + acetate + ATP ⇌ acetyl-CoA(4-) + ADP + phosphate  (intracellular)
   Genes: B932_3409

Subsystem: Glycolysis / Gluconeogenesis